Pathway: Benzoate degradation - Streptococcus constellatus subsp. pharyngis C818
KEGG pathway scos00362
Organism: Streptococcus constellatus subsp. pharyngis C818 (Prokaryotes > Bacteria > Bacilli > Streptococcus)
Derived from the reference map by orthology, which does not show that the pathway is active here.
Class: Metabolism > Xenobiotics biodegradation and metabolism

Reactions
- 2-Hydroxymuconate <=> gamma-Oxalocrotonate (R03966, EC 5.3.2.6). Catalysed by 4-oxalocrotonate tautomerase: xylH (SCR2_0840).
- Glutaryl-CoA => Crotonoyl-CoA. Glutaryl-CoA + Electron-transferring flavoprotein <=> Crotonoyl-CoA + Reduced electron-transferring flavoprotein + CO2 (R02488, EC 1.3.8.6). Catalysed by glutaryl-CoA dehydrogenase: SCR2_0886.
- (S)-3-Hydroxybutanoyl-CoA => Acetoacetyl-CoA. (S)-3-Hydroxybutanoyl-CoA + NADP+ <=> Acetoacetyl-CoA + NADPH + H+ (R01976, EC 1.1.1.157). Catalysed by 3-hydroxybutyryl-CoA dehydrogenase: hbd (SCR2_0885).
- Acetoacetyl-CoA => Acetyl-CoA. 2 Acetyl-CoA <=> CoA + Acetoacetyl-CoA (R00238, EC 2.3.1.9). Catalysed by acetyl-CoA C-acetyltransferase: SCR2_0884.
